A KEGG organism pathway
Organism: Pseudoalteromonas sp. KAN5 (Prokaryotes > Bacteria > other Gammaproteobacteria > Pseudoalteromonas)
Derived from the reference map by orthology, which does not show that the pathway is active here.
Only part of this genome's gene assignments is listed here.

## Reactions
* UDP-N-acetyl-alpha-D-glucosamine => UDP-N-acetyl-3-(1-carboxyvinyl)-D-glucosamine. Phosphoenolpyruvate + UDP-N-acetyl-alpha-D-glucosamine <=> UDP-N-acetyl-3-(1-carboxyvinyl)-D-glucosamine + Orthophosphate (R00660, EC 2.5.1.7). Catalysed by UDP-N-acetylglucosamine 1-carboxyvinyltransferase: murA (KAN5_32400).
* UDP-N-acetyl-3-(1-carboxyvinyl)-D-glucosamine => UDP-N-acetylmuramate. UDP-N-acetylmuramate + NAD+ <=> UDP-N-acetyl-3-(1-carboxyvinyl)-D-glucosamine + NADH + H+ (R03191, EC 1.3.1.98). Catalysed by UDP-N-acetylmuramate dehydrogenase: murB (KAN5_26890).
* UDP-N-acetylmuramate => UDP-N-acetylmuramoyl-L-alanine. ATP + UDP-N-acetylmuramate + L-Alanine <=> ADP + Orthophosphate + UDP-N-acetylmuramoyl-L-alanine (R03193, EC 6.3.2.8). Catalysed by UDP-N-acetylmuramate--alanine ligase: murC (KAN5_32710).
* UDP-N-acetylmuramoyl-L-alanine => UDP-N-acetylmuramoyl-L-alanyl-D-glutamate. ATP + UDP-N-acetylmuramoyl-L-alanine + D-Glutamate <=> ADP + Orthophosphate + UDP-N-acetylmuramoyl-L-alanyl-D-glutamate (R02783, EC 6.3.2.9). Catalysed by UDP-N-acetylmuramoylalanine--D-glutamate ligase: murD (KAN5_32680).
* UDP-N-acetylmuramoyl-L-alanyl-gamma-D-glutamyl-L-lysine + D-Alanyl-D-alanine => UDPMurNAc(oyl-L-Ala-D-gamma-Glu-L-Lys-D-Ala-D-Ala). ATP + UDP-N-acetylmuramoyl-L-alanyl-gamma-D-glutamyl-L-lysine + D-Alanyl-D-alanine <=> ADP + Orthophosphate + UDPMurNAc(oyl-L-Ala-D-gamma-Glu-L-Lys-D-Ala-D-Ala) (R04573, EC 6.3.2.10). Catalysed by UDP-N-acetylmuramoyl-tripeptide--D-alanyl-D-alanine ligase: murF (KAN5_32660).
* UDPMurNAc(oyl-L-Ala-D-gamma-Glu-L-Lys-D-Ala-D-Ala) + di-trans,poly-cis-Undecaprenyl phosphate => MurAc(oyl-L-Ala-D-gamma-Glu-L-Lys-D-Ala-D-Ala)-diphospho-undecaprenol. UDPMurNAc(oyl-L-Ala-D-gamma-Glu-L-Lys-D-Ala-D-Ala) + di-trans,poly-cis-Undecaprenyl phosphate <=> UMP + MurAc(oyl-L-Ala-D-gamma-Glu-L-Lys-D-Ala-D-Ala)-diphospho-undecaprenol (R05629, EC 2.7.8.13). Catalysed by phospho-N-acetylmuramoyl-pentapeptide-transferase: mraY (KAN5_32670).
* MurAc(oyl-L-Ala-D-gamma-Glu-L-Lys-D-Ala-D-Ala)-diphospho-undecaprenol => Undecaprenyl-diphospho-N-acetylmuramoyl-(N-acetylglucosamine)-L-alanyl-gamma-D-glutamyl-L-lysyl-D-alanyl-D-alanine. MurAc(oyl-L-Ala-D-gamma-Glu-L-Lys-D-Ala-D-Ala)-diphospho-undecaprenol + UDP-N-acetyl-alpha-D-glucosamine <=> Undecaprenyl-diphospho-N-acetylmuramoyl-(N-acetylglucosamine)-L-alanyl-gamma-D-glutamyl-L-lysyl-D-alanyl-D-alanine + UDP (R05662, EC 2.4.1.227). Catalysed by UDP-N-acetylglucosamine--N-acetylmuramyl-(pentapeptide) pyrophosphoryl-undecaprenol N-acetylglucosamine transferase: murG (KAN5_32700).
* UDP-N-acetylmuramoyl-L-alanyl-D-glutamate => UDP-N-acetylmuramoyl-L-alanyl-gamma-D-glutamyl-meso-2,6-diaminopimelate. ATP + UDP-N-acetylmuramoyl-L-alanyl-D-glutamate + meso-2,6-Diaminoheptanedioate <=> ADP + Orthophosphate + UDP-N-acetylmuramoyl-L-alanyl-gamma-D-glutamyl-meso-2,6-diaminopimelate (R02788, EC 6.3.2.13). Catalysed by UDP-N-acetylmuramoyl-L-alanyl-D-glutamate--2,6-diaminopimelate ligase: murE (KAN5_32650).
* UDP-N-acetylmuramoyl-L-alanyl-gamma-D-glutamyl-meso-2,6-diaminopimelate + D-Alanyl-D-alanine => UDP-N-acetylmuramoyl-L-alanyl-D-glutamyl-6-carboxy-L-lysyl-D-alanyl-D-alanine. ATP + UDP-N-acetylmuramoyl-L-alanyl-gamma-D-glutamyl-meso-2,6-diaminopimelate + D-Alanyl-D-alanine <=> ADP + Orthophosphate + UDP-N-acetylmuramoyl-L-alanyl-D-glutamyl-6-carboxy-L-lysyl-D-alanyl-D-alanine (R04617, EC 6.3.2.10). Catalysed by UDP-N-acetylmuramoyl-tripeptide--D-alanyl-D-alanine ligase: murF.
* UDP-N-acetylmuramoyl-L-alanyl-D-glutamyl-6-carboxy-L-lysyl-D-alanyl-D-alanine + di-trans,poly-cis-Undecaprenyl phosphate => Undecaprenyl-diphospho-N-acetylmuramoyl-L-alanyl-D-glutamyl-meso-2,6-diaminopimeloyl-D-alanyl-D-alanine. UDP-N-acetylmuramoyl-L-alanyl-D-glutamyl-6-carboxy-L-lysyl-D-alanyl-D-alanine + di-trans,poly-cis-Undecaprenyl phosphate <=> UMP + Undecaprenyl-diphospho-N-acetylmuramoyl-L-alanyl-D-glutamyl-meso-2,6-diaminopimeloyl-D-alanyl-D-alanine (R05630, EC 2.7.8.13). Catalysed by phospho-N-acetylmuramoyl-pentapeptide-transferase: mraY.
* Undecaprenyl-diphospho-N-acetylmuramoyl-L-alanyl-D-glutamyl-meso-2,6-diaminopimeloyl-D-alanyl-D-alanine => Undecaprenyl-diphospho-N-acetylmuramoyl-(N-acetylglucosamine)-L-alanyl-D-glutamyl-meso-2,6-diaminopimeloyl-D-alanyl-D-alanine. Undecaprenyl-diphospho-N-acetylmuramoyl-L-alanyl-D-glutamyl-meso-2,6-diaminopimeloyl-D-alanyl-D-alanine + UDP-N-acetyl-alpha-D-glucosamine <=> Undecaprenyl-diphospho-N-acetylmuramoyl-(N-acetylglucosamine)-L-alanyl-D-glutamyl-meso-2,6-diaminopimeloyl-D-alanyl-D-alanine + UDP (R05032, EC 2.4.1.227). Catalysed by UDP-N-acetylglucosamine--N-acetylmuramyl-(pentapeptide) pyrophosphoryl-undecaprenol N-acetylglucosamine transferase: murG.
* UDP-N-acetyl-3-(1-carboxyvinyl)-D-glucosamine => UDP-N-acetylmuramate. UDP-N-acetylmuramate + NADP+ <=> UDP-N-acetyl-3-(1-carboxyvinyl)-D-glucosamine + NADPH + H+ (R03192, EC 1.3.1.98). Catalysed by UDP-N-acetylmuramate dehydrogenase: murB.
* D-Alanine <=> D-Alanyl-D-alanine. ATP + 2 D-Alanine <=> ADP + Orthophosphate + D-Alanyl-D-alanine (R01150, EC 6.3.2.4). Catalysed by D-alanine-D-alanine ligase: KAN5_32730.
* trans,trans-Farnesyl diphosphate => di-trans,poly-cis-Undecaprenyl diphosphate. trans,trans-Farnesyl diphosphate + 8 Isopentenyl diphosphate <=> di-trans,poly-cis-Undecaprenyl diphosphate + 8 Diphosphate (R06447, EC 2.5.1.31). Catalysed by undecaprenyl diphosphate synthase: uppS (KAN5_06280).
* di-trans,poly-cis-Undecaprenyl diphosphate => di-trans,poly-cis-Undecaprenyl phosphate. di-trans,poly-cis-Undecaprenyl diphosphate + H2O <=> di-trans,poly-cis-Undecaprenyl phosphate + Orthophosphate (R05627, EC 3.6.1.27). Catalysed by undecaprenyl-diphosphatase: uppP (KAN5_22790); undecaprenyl-diphosphatase: KAN5_32080.

## Other genes on the map
* ftsI (KAN5_32640): cell division protein FtsI (penicillin-binding protein 3) [K03587; EC 3.4.16.4]
* ftsW (KAN5_32690): peptidoglycan glycosyltransferase [K03588; EC 2.4.99.28]
* mrcB (KAN5_02140): penicillin-binding protein 1B [K05365; EC 2.4.99.28, 3.4.16.4]
* mcrA (KAN5_23730): penicillin-binding protein 1A [K05366; EC 2.4.99.28, 3.4.16.4]
* mrdA (KAN5_06910): penicillin-binding protein 2 [K05515; EC 3.4.16.4]
* KAN5_06900: peptidoglycan glycosyltransferase [K05837; EC 2.4.99.28]
* KAN5_06880: serine-type D-Ala-D-Ala carboxypeptidase (penicillin-binding protein 5/6) [K07258; EC 3.4.16.4]

The pathway described above: Peptidoglycan biosynthesis - Pseudoalteromonas sp. KAN5
KEGG pathway pska00550
Class: Metabolism > Glycan biosynthesis and metabolism
